One subsystem of Path2Models BMID000000142091, a genome-scale metabolic model of Natronobacterium gregoryi (strain ATCC 43098 / CCM 3738 / NCIMB 2189 / SP2): 2 reactions and 6 genes.
The model assigns no subsystems; reactions are grouped by the KEGG pathway of their KEGG reaction, so a group may be only a fragment of its pathway. Arrows are two-way because the pipeline did not curate directions.

- CoA + 3-oxohexanoyl-CoA <=> acetyl-CoA(4-) + butanoyl-CoA in the intracellular. butanoyl-CoA:acetyl-CoA C-butanoyltransferase (EC 2.3.1.155, 2.3.1.16, 2.3.1.9), encoded by NATGR_RS03955 or NATGR_RS06080 or NATGR_RS14890 or NATGR_RS16970.
- H2O + palmitoyl-CoA <=> H(+) + palmitate + CoA in the intracellular. Palmitoyl-CoA hydrolase (EC 3.1.2.2, 3.1.2.22), encoded by NATGR_RS05955 or NATGR_RS05960.

Genes: NATGR_RS03955, NATGR_RS06080, NATGR_RS14890, NATGR_RS16970, NATGR_RS05955, NATGR_RS05960

Subsystem: Fatty acid elongation